One subsystem of AGORA 1.03 Streptococcus thoraltensis DSM 12221, a genome-scale metabolic model of Streptococcus thoraltensis DSM 12221: 10 reactions and 8 genes.

1. 5aizc decarboxylase
   5-amino-1-(5-phospho-D-ribosyl)imidazole-4-carboxylate + H+ → 5-amino-1-(5-phospho-D-ribosyl)imidazole + CO2  (cytosol)
   Genes: (g.29709.CDS.2233 and g.29709.CDS.2247) or g.29709.CDS.2247 or g.29709.CDS.2233

2. Adenosine Deaminase, EC 3.5.4.4
   Adenosine + H2O + H+ → Inosine + Ammonium  (cytosol)
   Genes: g.29709.CDS.683

3. Purine-Nucleoside Phosphorylase (Inosine), EC 2.4.2.1, 2.4.2.15
   Inosine + phosphate ⇌ Hypoxanthine + alpha-D-Ribose 1-phosphate  (cytosol)
   Genes: g.29709.CDS.984 or g.29709.CDS.666

4. Purine-Nucleoside Phosphorylase (Deoxyinosine), EC 2.4.2.1, 2.4.2.4
   Deoxyinosine + phosphate ⇌ 2-Deoxy-D-ribose 1-phosphate + Hypoxanthine  (cytosol)
   Genes: g.29709.CDS.666 or g.29709.CDS.984

5. Purine-Nucleoside Phosphorylase (Deoxyadenosine), EC 2.4.2.1
   2-deoxyadenosine + phosphate ⇌ 2-Deoxy-D-ribose 1-phosphate + Adenine  (cytosol)
   Genes: g.29709.CDS.666 or g.29709.CDS.984

6. Purine-Nucleoside Phosphorylase (Deoxyguanosine), EC 2.4.2.1, 2.4.2.4
   Deoxyguanosine + phosphate ⇌ 2-Deoxy-D-ribose 1-phosphate + Guanine  (cytosol)
   Genes: g.29709.CDS.984 or g.29709.CDS.666

7. Guanine Deaminase, EC 3.5.4.3
   Guanine + H2O + H+ → Ammonium + Xanthine  (cytosol)
   Genes: g.29709.CDS.683

8. Xanthine phosphoribosyltransferase, reversible
   Diphosphate + Xanthosine 5-phosphate ⇌ 5-Phospho-alpha-D-ribose 1-diphosphate + Xanthine  (cytosol)
   Genes: g.29709.CDS.1676 or g.29709.CDS.539

9. Purine-Nucleoside Phosphorylase (Guanosine), EC 2.4.2.1, 2.4.2.15
   Guanosine + phosphate ⇌ Guanine + alpha-D-Ribose 1-phosphate  (cytosol)
   Genes: g.29709.CDS.666 or g.29709.CDS.984

10. 5-Nucleotidase (IMP), EC 3.1.3.5, 3.1.3.99
   H2O + IMP → Inosine + phosphate  (cytosol)
   Genes: g.29709.CDS.1335

Genes: g.29709.CDS.2233, g.29709.CDS.2247, g.29709.CDS.683, g.29709.CDS.1335, g.29709.CDS.666, g.29709.CDS.984, g.29709.CDS.1676, g.29709.CDS.539

Subsystem: Purine catabolism